Pathway: One carbon pool by folate - Campylobacter jejuni 32488
KEGG pathway cjz00670
Organism: Campylobacter jejuni 32488 (Prokaryotes > Bacteria > Campylobacterota > Campylobacter)
The steps and any description are KEGG's general ones. This genome's genes are matched to them by orthology.
Class: Metabolism > Metabolism of cofactors and vitamins

## C1-unit interconversion, prokaryotes (module M00140, partly present)
Step 1: Tetrahydrofolate <=> 5,10-Methylenetetrahydrofolate. 5,10-Methylenetetrahydrofolate + Glycine + H2O <=> Tetrahydrofolate + L-Serine (R00945, EC 2.1.2.1). Catalysed by glycine hydroxymethyltransferase: M635_06320.
Step 2: 5,10-Methylenetetrahydrofolate <=> 5,10-Methenyltetrahydrofolate. 5,10-Methylenetetrahydrofolate + NADP+ <=> 5,10-Methenyltetrahydrofolate + NADPH (R01220, EC 1.5.1.5). Catalysed by methylenetetrahydrofolate dehydrogenase (NADP+) / methenyltetrahydrofolate cyclohydrolase: M635_08560.
Step 3: 5,10-Methenyltetrahydrofolate <=> 10-Formyltetrahydrofolate. 5,10-Methenyltetrahydrofolate + H2O <=> 10-Formyltetrahydrofolate + H+ (R01655, EC 3.5.4.9). Catalysed by methylenetetrahydrofolate dehydrogenase (NADP+) / methenyltetrahydrofolate cyclohydrolase: M635_08560.
Step 4: 10-Formyltetrahydrofolate <=> Tetrahydrofolate. Reaction R00943. No gene is listed for this step.

## Further reactions
- L-Methionine => S-Adenosyl-L-methionine. Orthophosphate + Diphosphate + S-Adenosyl-L-methionine <=> ATP + L-Methionine + H2O (R00177, EC 2.5.1.6). Catalysed by S-adenosylmethionine synthetase: M635_01185.
- 5,10-Methylenetetrahydrofolate <=> Tetrahydrofolate. 5,10-Methylenetetrahydrofolate + dUMP + NADPH + H+ <=> Tetrahydrofolate + dTMP + NADP+ (R06613, EC 2.1.1.148). Catalysed by thymidylate synthase (FAD): M635_04490.
- 5,10-Methylenetetrahydrofolate => 5-Methyltetrahydrofolate. 5-Methyltetrahydrofolate + NAD+ <=> 5,10-Methylenetetrahydrofolate + NADH + H+ (R07168, EC 1.5.1.54). Catalysed by methylenetetrahydrofolate reductase (NADH): M635_01700.
- Folinic acid => 5,10-Methenyltetrahydrofolate. ATP + Folinic acid + H+ <=> ADP + Orthophosphate + 5,10-Methenyltetrahydrofolate (R02301, EC 6.3.3.2). Catalysed by 5-formyltetrahydrofolate cyclo-ligase: M635_01730.
- 5,10-Methenyltetrahydrofolate => Tetrahydrofolate. 5'-Phosphoribosylglycinamide + 5,10-Methenyltetrahydrofolate + H2O <=> 5'-Phosphoribosyl-N-formylglycinamide + Tetrahydrofolate (R04326, EC 2.1.2.2). Catalysed by phosphoribosylglycinamide formyltransferase 1: M635_05265.
- 10-Formyltetrahydrofolate => Tetrahydrofolate. 10-Formyltetrahydrofolate + H2O <=> Formate + Tetrahydrofolate (R00944, EC 3.5.1.10). Catalysed by formyltetrahydrofolate deformylase: M635_08255.
- 10-Formyltetrahydrofolate <=> Tetrahydrofolate. 10-Formyltetrahydrofolate + 5'-Phosphoribosylglycinamide <=> Tetrahydrofolate + 5'-Phosphoribosyl-N-formylglycinamide (R04325, EC 2.1.2.2). Catalysed by phosphoribosylglycinamide formyltransferase 1: M635_05265.
- 10-Formyltetrahydrofolate <=> Tetrahydrofolate. 10-Formyltetrahydrofolate + 1-(5'-Phosphoribosyl)-5-amino-4-imidazolecarboxamide <=> Tetrahydrofolate + 1-(5'-Phosphoribosyl)-5-formamido-4-imidazolecarboxamide (R04560, EC 2.1.2.3). Catalysed by phosphoribosylaminoimidazolecarboxamide formyltransferase / IMP cyclohydrolase: M635_00255.
